BiGGr 562_46742: Folate Metabolism
Organism: Escherichia coli (genome 562.46742)
7 reactions and 8 genes.
The model file names no subsystems; reactions are grouped by the subsystem or pathway that their identifiers have in BiGG, VMH, KEGG or MetaCyc, so a group may be only a fragment of its pathway.

- (Z)-1,2-ethenediol + H2O + NAD(1-) → glycolate + 2 hydron + NADH(2-) in the cytosol. Glycolaldehyde dehydrogenase (EC 1.2.1.21), encoded by JKJIHJFK_02692.
- H2O + (6R)-5,10-methenyltetrahydrofolate ⇌ (6R)-10-formyltetrahydrofolate(2-) + hydron in the cytosol. methenyltetrahydrofolate cyclohydrolase (EC 1.5.1.15, 3.5.4.9), encoded by JKJIHJFK_04178.
- (6R)-10-formyltetrahydrofolate(2-) + H2O → formate + hydron + (6S)-5,6,7,8-tetrahydrofolate(2-) in the cytosol. formyltetrahydrofolate deformylase (EC 3.5.1.10), encoded by JKJIHJFK_02979.
- ATP(4-) + formate + (6S)-5,6,7,8-tetrahydrofolate(2-) → (6R)-10-formyltetrahydrofolate(2-) + ADP(3-) + phosphate in the cytosol. formate-tetrahydrofolate ligase (EC 6.3.4.3), no gene assigned.
- glycine + NAD(1-) + (6S)-5,6,7,8-tetrahydrofolate(2-) → CO2 + (6R)-5,10-methylenetetrahydrofolate(2-) + NADH(2-) + ammonium in the cytosol. Glycine Cleavage System (EC 1.4.4.2, 1.8.1.4, 2.1.2.10), encoded by JKJIHJFK_00907 and JKJIHJFK_00908 and JKJIHJFK_04645 and JKJIHJFK_00906.
- (6R)-5,10-methylenetetrahydrofolate(2-) + NADP(3-) ⇌ (6R)-5,10-methenyltetrahydrofolate + NADPH(4-) in the cytosol. methylenetetrahydrofolate dehydrogenase (NADP) (EC 1.5.1.5), encoded by JKJIHJFK_04178.
- H2O + (6R)-5,10-methenyltetrahydrofolate → (6S)-5-formyltetrahydrofolate(2-) + hydron in the cytosol. Aminomethyltransferase (EC 2.1.2.10), encoded by JKJIHJFK_01282.